Bacterial chemotaxis - Aggregatibacter actinomycetemcomitans NUM4039
KEGG pathway aacn02030
Organism: Aggregatibacter actinomycetemcomitans NUM4039 (Prokaryotes > Bacteria > other Gammaproteobacteria > Aggregatibacter)
Derived from the reference map by orthology, which does not show that the pathway is active here.
Class: Cellular Processes > Cell motility

Interactions and regulation (reference wiring, genes placed by orthology)
  Maltose activates AANUM_1640 [malE].
  D-Ribose activates AANUM_0689 [rbsB]/AANUM_1197 [rbsB].
  D-Galactose activates AANUM_0944 [mglB].

Genes
  AANUM_1640: maltose ABC transporter periplasmic protein [K10108]
  AANUM_0689: monosaccharide-transporting ATPase [K10439]
  AANUM_1197: D-ribose transporter subunit RbsB [K10439]
  AANUM_0944: D-galactose-binding periplasmic protein [K10540]
